Reactions with no subsystem in an organism or community that the file does not name (part 2 of 2)
Subsystem of KochModel_Constrained (martinv94/ConvHull), a genome-scale metabolic model of an organism or community that the file does not name. It holds 308 reactions.

138. OH_myr_ac_Synth_MM
   6 Adenosintriphosphate Methanococcus maripaludis + 7 Acetyl CoA Methanococcus maripaludis + 11 NADPH Methanococcus maripaludis -> OH myristic Acid Methanococcus maripaludis  (internal_Species)

139. UDP_NAG_Synth_MM
   Adenosintriphosphate Methanococcus maripaludis + Acetyl CoA Methanococcus maripaludis + Fructose-6-Phosphate Methanococcus maripaludis + Glutamin Methanococcus maripaludis -> Glutamate Methanococcus maripaludis + UDP acetylglucosamine Methanococcus maripaludis  (internal_Species)

140. Ser_Synth_MM
   Glutamate Methanococcus maripaludis + 3-Phosphoglycerate Methanococcus maripaludis -> NADH Methanococcus maripaludis + Serin Methanococcus maripaludis + alpha-Ketoglutarate(=Oxoglutarate) Methanococcus maripaludis  (internal_Species)

141. OxA MM::Mal MM (OxA_MM__Mal_MM)
   NADH Methanococcus maripaludis + Oxalacetate Methanococcus maripaludis <-> Malate Methanococcus maripaludis  (internal_Species)

142. SuccCoA MM::alKG MM (SuccCoA_MM__alKG_MM)
   Carbon dioxide Methanococcus maripaludis + NADH Methanococcus maripaludis + Succinyl-Coenzym-A Methanococcus maripaludis -> alpha-Ketoglutarate(=Oxoglutarate) Methanococcus maripaludis  (internal_Species)

143. TransHydro_MM
   extraplasmatic protons Methanococcus maripaludis + NADH Methanococcus maripaludis <-> NADPH Methanococcus maripaludis  (internal_Species)

144. Val_Synth_MM
   Glutamate Methanococcus maripaludis + NADPH Methanococcus maripaludis + 2 Pyruvate Methanococcus maripaludis -> Carbon dioxide Methanococcus maripaludis + Valin Methanococcus maripaludis + alpha-Ketoglutarate(=Oxoglutarate) Methanococcus maripaludis  (internal_Species)

145. Form MM::CO2 MM (Form_MM__CO2_MM)
   Formate Methanococcus maripaludis <-> Carbon dioxide Methanococcus maripaludis + Hydrogen Methanococcus maripaludis  (internal_Species)

146. PEP MM::OxA MM (PEP_MM__OxA_MM)
   Carbon dioxide Methanococcus maripaludis + Phosphoenolpyruvate Methanococcus maripaludis -> Adenosintriphosphate Methanococcus maripaludis + Oxalacetate Methanococcus maripaludis  (internal_Species)

147. rUTP_Synth_MM
   4 Adenosintriphosphate Methanococcus maripaludis + Aspartate Methanococcus maripaludis + Nitrogen(NH4) Methanococcus maripaludis + 5-Phosphoribosyl-1-Pyrophosphate Methanococcus maripaludis -> NADH Methanococcus maripaludis + UTP for RNA Synth Methanococcus maripaludis  (internal_Species)

148. dTTP_Synth_MM
   5 10 Methylen-Tetrahydrofolat Methanococcus maripaludis + 2 NADPH Methanococcus maripaludis + UTP for RNA Synth Methanococcus maripaludis -> TTP for DNA Synth Methanococcus maripaludis  (internal_Species)

149. DNA_Synth_MM
   4.4129 Adenosintriphosphate Methanococcus maripaludis + 0.7968 ATP for DNA Synth Methanococcus maripaludis + 0.8194 CTP for DNA Synth Methanococcus maripaludis + 0.8194 GTP for DNA Synth Methanococcus maripaludis + 0.7968 TTP for DNA Synth Methanococcus maripaludis -> DNA Methanococcus maripaludis  (internal_Species)

150. RNA_Synth_MM
   1.2488 Adenosintriphosphate Methanococcus maripaludis + 0.80488 ATP for RNA Synth Methanococcus maripaludis + 0.61436 CTP for RNA Synth Methanococcus maripaludis + 0.99024 GTP for RNA Synth Methanococcus maripaludis + 0.66341 UTP for RNA Synth Methanococcus maripaludis -> RNA Methanococcus maripaludis  (internal_Species)

151. X3PG MM::DPG MM (X3PG_MM__DPG_MM)
   Adenosintriphosphate Methanococcus maripaludis + 3-Phosphoglycerate Methanococcus maripaludis <-> Diphosphoglycerate Methanococcus maripaludis  (internal_Species)

152. CDPEth_Synth_MM
   3 Adenosintriphosphate Methanococcus maripaludis + NADPH Methanococcus maripaludis + Nitrogen(NH4) Methanococcus maripaludis + 3-Phosphoglycerate Methanococcus maripaludis -> CDP ethanolamine Methanococcus maripaludis + NADH Methanococcus maripaludis  (internal_Species)

153. Chor_Synth_MM
   Adenosintriphosphate Methanococcus maripaludis + Erythrose-4-Phosphate Methanococcus maripaludis + NADPH Methanococcus maripaludis + 2 Phosphoenolpyruvate Methanococcus maripaludis -> Chorismat Methanococcus maripaludis  (internal_Species)

154. Trp_Synth_MM
   Chorismat Methanococcus maripaludis + Glutamin Methanococcus maripaludis + 5-Phosphoribosyl-1-Pyrophosphate Methanococcus maripaludis + Serin Methanococcus maripaludis -> Carbon dioxide Methanococcus maripaludis + Glyceraldehyde-3-phosphate Methanococcus maripaludis + Glutamate Methanococcus maripaludis + Pyruvate Methanococcus maripaludis + Tryptophan Methanococcus maripaludis  (internal_Species)

155. CO2 MM::Form MM (CO2_MM__Form_MM)
   Carbon dioxide Methanococcus maripaludis + NADPH Methanococcus maripaludis -> Formate Methanococcus maripaludis  (internal_Species)

156. CO2 MM::CO2 EX (CO2_MM__CO2_EX)
   Carbon dioxide Methanococcus maripaludis -> Carbon dioxide exchange  (internal_Species)

157. Transaldo_MM
   Glyceraldehyde-3-phosphate Methanococcus maripaludis + Seduheptulose-7-Phosphate Methanococcus maripaludis <-> Erythrose-4-Phosphate Methanococcus maripaludis + Fructose-6-Phosphate Methanococcus maripaludis  (internal_Species)

158. Transket2_MM
   Erythrose-4-Phosphate Methanococcus maripaludis + Xylolose-5-Phosphate Methanococcus maripaludis <-> Fructose-6-Phosphate Methanococcus maripaludis + Glyceraldehyde-3-phosphate Methanococcus maripaludis  (internal_Species)

159. TDPGlcs_Synth_MM
   2 Adenosintriphosphate Methanococcus maripaludis + Fructose-6-Phosphate Methanococcus maripaludis + Nitrogen(NH4) Methanococcus maripaludis -> TDP glucosamine Methanococcus maripaludis  (internal_Species)

160. Transket1_MM
   Ribose-5-Phosphate Methanococcus maripaludis + Xylolose-5-Phosphate Methanococcus maripaludis <-> Glyceraldehyde-3-phosphate Methanococcus maripaludis + Seduheptulose-7-Phosphate Methanococcus maripaludis  (internal_Species)

161. Tyr_Synth_MM
   Chorismat Methanococcus maripaludis + Glutamate Methanococcus maripaludis -> Carbon dioxide Methanococcus maripaludis + NADH Methanococcus maripaludis + Tyrosin Methanococcus maripaludis + alpha-Ketoglutarate(=Oxoglutarate) Methanococcus maripaludis  (internal_Species)

162. di_am_pim_Synth_MM
   Adenosintriphosphate Methanococcus maripaludis + Aspartate Methanococcus maripaludis + Glutamate Methanococcus maripaludis + 2 NADPH Methanococcus maripaludis + Pyruvate Methanococcus maripaludis + Succinyl-Coenzym-A Methanococcus maripaludis -> Succinate Methanococcus maripaludis + alpha-Ketoglutarate(=Oxoglutarate) Methanococcus maripaludis + Diaminopimelate Methanococcus maripaludis  (internal_Species)

163. Succ MM::SuccCoA MM (Succ_MM__SuccCoA_MM)
   Adenosintriphosphate Methanococcus maripaludis + Succinate Methanococcus maripaludis <-> Succinyl-Coenzym-A Methanococcus maripaludis  (internal_Species)

164. Lys_Synth_MM
   Diaminopimelate Methanococcus maripaludis -> Carbon dioxide Methanococcus maripaludis + Lysin Methanococcus maripaludis  (internal_Species)

165. Pyr MM::PEP MM (Pyr_MM__PEP_MM)
   2 Adenosintriphosphate Methanococcus maripaludis + Pyruvate Methanococcus maripaludis -> Phosphoenolpyruvate Methanococcus maripaludis  (internal_Species)

166. CMP_KDO_Synth_MM
   2 Adenosintriphosphate Methanococcus maripaludis + Phosphoenolpyruvate Methanococcus maripaludis + Ribose-5-Phosphate Methanococcus maripaludis -> CMP KDO Methanococcus maripaludis  (internal_Species)

167. PEP MM::X2PG MM (PEP_MM__X2PG_MM)
   Phosphoenolpyruvate Methanococcus maripaludis <-> 2-Phosphoglycerate Methanococcus maripaludis  (internal_Species)

168. X2PG MM::X3PG MM (X2PG_MM__X3PG_MM)
   2-Phosphoglycerate Methanococcus maripaludis <-> 3-Phosphoglycerate Methanococcus maripaludis  (internal_Species)

169. UDP_NAM_Synth_MM
   NADPH Methanococcus maripaludis + Phosphoenolpyruvate Methanococcus maripaludis + UDP acetylglucosamine Methanococcus maripaludis -> UDP N acetylmuramic acid Methanococcus maripaludis  (internal_Species)

170. MTHF_Synth_MM
   Adenosintriphosphate Methanococcus maripaludis + NADPH Methanococcus maripaludis <-> 5 10 Methylen-Tetrahydrofolat Methanococcus maripaludis  (internal_Species)

171. Polyphos_Synth_MM
   12.66 Adenosintriphosphate Methanococcus maripaludis -> Polyphosphate Methanococcus maripaludis  (internal_Species)

172. PRPP_Synth_MM
   2 Adenosintriphosphate Methanococcus maripaludis + Ribose-5-Phosphate Methanococcus maripaludis -> 5-Phosphoribosyl-1-Pyrophosphate Methanococcus maripaludis  (internal_Species)

173. UDPGlc_Synth_MM
   Adenosintriphosphate Methanococcus maripaludis + Glucose-6-Phosphate Methanococcus maripaludis -> UDP glucose Methanococcus maripaludis  (internal_Species)

174. S_up_MM
   4 Adenosintriphosphate Methanococcus maripaludis + 4 NADPH Methanococcus maripaludis -> Sulfur(SO4) Methanococcus maripaludis  (internal_Species)

175. NADP_Hydrogenase_MM
   Hydrogen Methanococcus maripaludis <-> NADPH Methanococcus maripaludis  (internal_Species)

176. dATP_Synth_MM
   NADPH Methanococcus maripaludis + ATP for RNA Synth Methanococcus maripaludis -> ATP for DNA Synth Methanococcus maripaludis  (internal_Species)

177. dGTP_Synth_MM
   NADPH Methanococcus maripaludis + GTP for RNA Synth Methanococcus maripaludis -> GTP for DNA Synth Methanococcus maripaludis  (internal_Species)

178. dCTP_Synth_MM
   NADPH Methanococcus maripaludis + CTP for RNA Synth Methanococcus maripaludis -> CTP for DNA Synth Methanococcus maripaludis  (internal_Species)

179. H2 MM::H2 EX (H2_MM__H2_EX)
   Hydrogen Methanococcus maripaludis -> Hydrogen_exchange  (internal_Species)

180. H2 DV::H2 EX (H2_DV__H2_EX)
   Hydrogen Desulfovibrio vulgaris <-> Hydrogen_exchange  (internal_Species)

181. H2 EX::H2 MB (H2_EX__H2_MB)
   Hydrogen_exchange -> Hydrogen Methanosarcina barkeri  (internal_Species)

182. H2 MB::H2 EX (H2_MB__H2_EX)
   Hydrogen Methanosarcina barkeri -> Hydrogen_exchange  (internal_Species)

183. H2 EX::H2 MM (H2_EX__H2_MM)
   Hydrogen_exchange -> Hydrogen Methanococcus maripaludis  (internal_Species)

184. Gly_Synth_MM
   Serin Methanococcus maripaludis -> Glycin Methanococcus maripaludis + 5 10 Methylen-Tetrahydrofolat Methanococcus maripaludis  (internal_Species)

185. dATP_Synth_MB
   NADPH Methanosarcina barkeri + ATP for RNA Synth Methanosarcina barkeri -> ATP for DNA Synth Methanosarcina barkeri  (internal_Species)

186. dGTP_Synth_MB
   NADPH Methanosarcina barkeri + GTP for RNA Synth Methanosarcina barkeri -> GTP for DNA Synth Methanosarcina barkeri  (internal_Species)

187. dCTP_Synth_MB
   NADPH Methanosarcina barkeri + CTP for RNA Synth Methanosarcina barkeri -> CTP for DNA Synth Methanosarcina barkeri  (internal_Species)

188. DNA_Synth_MB
   4.4129 Adenosintriphosphate Methanosarcina barkeri + 0.7968 ATP for DNA Synth Methanosarcina barkeri + 0.8194 CTP for DNA Synth Methanosarcina barkeri + 0.8194 GTP for DNA Synth Methanosarcina barkeri + 0.7968 TTP for DNA Synth Methanosarcina barkeri -> DNA Methanosarcina barkeri  (internal_Species)

189. dTTP_Synth_MB
   5 10 Methylen-Tetrahydrofolat Methanosarcina barkeri + 2 NADPH Methanosarcina barkeri + UTP for RNA Synth Methanosarcina barkeri -> TTP for DNA Synth Methanosarcina barkeri  (internal_Species)

190. avg_FS_Synth_MB
   7.24 Adenosintriphosphate Methanosarcina barkeri + 8.24 Acetyl CoA Methanosarcina barkeri + 13.91 NADPH Methanosarcina barkeri -> av fatty acid Methanosarcina barkeri  (internal_Species)

191. C14_0_FS_Synth_MB
   6 Adenosintriphosphate Methanosarcina barkeri + 7 Acetyl CoA Methanosarcina barkeri + 12 NADPH Methanosarcina barkeri -> C 14:0 Fatty acid Methanosarcina barkeri  (internal_Species)

192. LPS_Synth_MB
   0.69118 C 14:0 Fatty acid Methanosarcina barkeri + 0.69118 CDP ethanolamine Methanosarcina barkeri + 0.69118 CMP KDO Methanosarcina barkeri + 0.69118 NDP Heptose Methanosarcina barkeri + 0.69118 OH myristic Acid Methanosarcina barkeri + 0.46176 TDP glucosamine Methanosarcina barkeri + 0.46176 UDP glucose Methanosarcina barkeri -> Lipopolysacharide Methanosarcina barkeri  (internal_Species)

193. CDPEth_Synth_MB
   3 Adenosintriphosphate Methanosarcina barkeri + NADPH Methanosarcina barkeri + Nitrogen(NH4) Methanosarcina barkeri + 3-Phosphoglycerate Methanosarcina barkeri -> CDP ethanolamine Methanosarcina barkeri + NADH Methanosarcina barkeri  (internal_Species)

194. di_am_pim_Synth_MB
   Adenosintriphosphate Methanosarcina barkeri + Aspartate Methanosarcina barkeri + Glutamate Methanosarcina barkeri + 2 NADPH Methanosarcina barkeri + Pyruvate Methanosarcina barkeri -> alpha-Ketoglutarate(=Oxoglutarate) Methanosarcina barkeri + Diaminopimelate Methanosarcina barkeri  (internal_Species)

195. Lys_Synth_MB
   Diaminopimelate Methanosarcina barkeri -> Carbon dioxide Methanosarcina barkeri + Lysin Methanosarcina barkeri  (internal_Species)

196. G6P MB::PGlac MB (G6P_MB__PGlac_MB)
   Glucose-6-Phosphate Methanosarcina barkeri <-> NADPH Methanosarcina barkeri + 6-Phospho-Gluconolactone Methanosarcina barkeri  (internal_Species)

197. MTHF_Synth_MB
   Adenosintriphosphate Methanosarcina barkeri + NADPH Methanosarcina barkeri <-> 5 10 Methylen-Tetrahydrofolat Methanosarcina barkeri  (internal_Species)

198. OH_myr_ac_Synth_MB
   6 Adenosintriphosphate Methanosarcina barkeri + 7 Acetyl CoA Methanosarcina barkeri + 11 NADPH Methanosarcina barkeri -> OH myristic Acid Methanosarcina barkeri  (internal_Species)

199. UDP_NAM_Synth_MB
   NADPH Methanosarcina barkeri + Phosphoenolpyruvate Methanosarcina barkeri + UDP acetylglucosamine Methanosarcina barkeri -> UDP N acetylmuramic acid Methanosarcina barkeri  (internal_Species)

200. PGlac MB::PGluc MB (PGlac_MB__PGluc_MB)
   6-Phospho-Gluconolactone Methanosarcina barkeri -> 6-Phospho-Gluconate Methanosarcina barkeri  (internal_Species)

201. PGluc MB::Rl5P MB (PGluc_MB__Rl5P_MB)
   6-Phospho-Gluconate Methanosarcina barkeri -> Carbon dioxide Methanosarcina barkeri + NADPH Methanosarcina barkeri + Ribulose-5-Phosphate Methanosarcina barkeri  (internal_Species)

202. Hu5P MB::Rl5P MB (Hu5P_MB__Rl5P_MB)
   Hexulose-5-phosphate Methanosarcina barkeri <-> Formaldehyde Methanosarcina barkeri + Ribulose-5-Phosphate Methanosarcina barkeri  (internal_Species)

203. Forma MB::CO2 MB (Forma_MB__CO2_MB)
   Formaldehyde Methanosarcina barkeri -> Carbon dioxide Methanosarcina barkeri + Hydrogen Methanosarcina barkeri + NADH Methanosarcina barkeri  (internal_Species)

204. Rl5P MB::R5P MB (Rl5P_MB__R5P_MB)
   Ribulose-5-Phosphate Methanosarcina barkeri <-> Ribose-5-Phosphate Methanosarcina barkeri  (internal_Species)

205. CMP_KDO_Synth_MB
   2 Adenosintriphosphate Methanosarcina barkeri + Phosphoenolpyruvate Methanosarcina barkeri + Ribose-5-Phosphate Methanosarcina barkeri -> CMP KDO Methanosarcina barkeri  (internal_Species)

206. PRPP_Synth_MB
   2 Adenosintriphosphate Methanosarcina barkeri + Ribose-5-Phosphate Methanosarcina barkeri -> 5-Phosphoribosyl-1-Pyrophosphate Methanosarcina barkeri  (internal_Species)

207. Trp_Synth_MB
   Chorismat Methanosarcina barkeri + Glutamin Methanosarcina barkeri + 5-Phosphoribosyl-1-Pyrophosphate Methanosarcina barkeri + Serin Methanosarcina barkeri -> Carbon dioxide Methanosarcina barkeri + Glyceraldehyde-3-phosphate Methanosarcina barkeri + Glutamate Methanosarcina barkeri + Pyruvate Methanosarcina barkeri + Tryptophan Methanosarcina barkeri  (internal_Species)

208. Tyr_Synth_MB
   Chorismat Methanosarcina barkeri + Glutamate Methanosarcina barkeri -> Carbon dioxide Methanosarcina barkeri + NADH Methanosarcina barkeri + Tyrosin Methanosarcina barkeri + alpha-Ketoglutarate(=Oxoglutarate) Methanosarcina barkeri  (internal_Species)

209. Pyr MB::PEP MB (Pyr_MB__PEP_MB)
   Adenosintriphosphate Methanosarcina barkeri + Pyruvate Methanosarcina barkeri -> Phosphoenolpyruvate Methanosarcina barkeri  (internal_Species)

210. PEP MB::X2PG MB (PEP_MB__X2PG_MB)
   Phosphoenolpyruvate Methanosarcina barkeri <-> 2-Phosphoglycerate Methanosarcina barkeri  (internal_Species)

211. X3PG MB::X2PG MB::X3PG MB (X3PG_MB__X2PG_MB__X3PG_MB)
   2-Phosphoglycerate Methanosarcina barkeri <-> 3-Phosphoglycerate Methanosarcina barkeri  (internal_Species)

212. DPG MB::X3PG MB::DPG MB (DPG_MB__X3PG_MB__DPG_MB)
   Adenosintriphosphate Methanosarcina barkeri + 3-Phosphoglycerate Methanosarcina barkeri <-> Diphosphoglycerate Methanosarcina barkeri  (internal_Species)

213. rUTP_Synth_MB
   4 Adenosintriphosphate Methanosarcina barkeri + Aspartate Methanosarcina barkeri + Nitrogen(NH4) Methanosarcina barkeri + 5-Phosphoribosyl-1-Pyrophosphate Methanosarcina barkeri -> NADH Methanosarcina barkeri + UTP for RNA Synth Methanosarcina barkeri  (internal_Species)

214. RNA_Synth_MB
   1.2488 Adenosintriphosphate Methanosarcina barkeri + 0.80488 ATP for RNA Synth Methanosarcina barkeri + 0.61436 CTP for RNA Synth Methanosarcina barkeri + 0.99024 GTP for RNA Synth Methanosarcina barkeri + 0.66341 UTP for RNA Synth Methanosarcina barkeri -> RNA Methanosarcina barkeri  (internal_Species)

215. Naout MB::Hout MB (Naout_MB__Hout_MB)
   Natrium extraplasma Methanosarcina barkeri <-> 2 Protons extraplasma Methanosarcina barkeri  (internal_Species)

216. aCH3-Co(III)Fe-S MB::CH3-H4-MPT MB (aCH3_Co_III_Fe_S_MB__CH3_H4_MPT_MB)
   a[methyl-Co(III)corrinoidFe-Sprotein] Methanosarcina barkeri -> 5-methyl-tetrahydrosarcinapterin Methanosarcina barkeri  (internal_Species)

217. UDP_NAG_Synth_MB
   Adenosintriphosphate Methanosarcina barkeri + Acetyl CoA Methanosarcina barkeri + Fructose-6-Phosphate Methanosarcina barkeri + Glutamin Methanosarcina barkeri -> Glutamate Methanosarcina barkeri + UDP acetylglucosamine Methanosarcina barkeri  (internal_Species)

218. Gly_Synth_MB
   Serin Methanosarcina barkeri -> Glycin Methanosarcina barkeri + 5 10 Methylen-Tetrahydrofolat Methanosarcina barkeri  (internal_Species)

219. ADPGlc_Synth_MB
   Adenosintriphosphate Methanosarcina barkeri + Glucose-6-Phosphate Methanosarcina barkeri -> Glycogen Monomere Methanosarcina barkeri  (internal_Species)

220. Glyc_Synth_MB
   6.16 Glycogen Monomere Methanosarcina barkeri -> Glycogen Methanosarcina barkeri  (internal_Species)

221. ATPSynth_MB
   3 extraplasmatic protons Methanosarcina barkeri <-> Adenosintriphosphate Methanosarcina barkeri  (internal_Species)

222. NDPHep_Synth_MB
   Adenosintriphosphate Methanosarcina barkeri + 1.5 Glucose-6-Phosphate Methanosarcina barkeri -> 4 NADPH Methanosarcina barkeri + NDP Heptose Methanosarcina barkeri  (internal_Species)

223. Polyphos_Synth_MB
   12.66 Adenosintriphosphate Methanosarcina barkeri -> Polyphosphate Methanosarcina barkeri  (internal_Species)

224. TDPGlcs_Synth_MB
   2 Adenosintriphosphate Methanosarcina barkeri + Fructose-6-Phosphate Methanosarcina barkeri + Nitrogen(NH4) Methanosarcina barkeri -> TDP glucosamine Methanosarcina barkeri  (internal_Species)

225. UDPGlc_Synth_MB
   Adenosintriphosphate Methanosarcina barkeri + Glucose-6-Phosphate Methanosarcina barkeri -> UDP glucose Methanosarcina barkeri  (internal_Species)

226. S_up_MB
   4 Adenosintriphosphate Methanosarcina barkeri <-> Sulfur(SO4) Methanosarcina barkeri  (internal_Species)

227. Meth MB::Meth EX (Meth_MB__Meth_EX)
   Methane Methanosarcina barkeri -> Methane_exchange  (internal_Species)

228. F16P MB::F6P MB (F16P_MB__F6P_MB)
   Fructose-1,6-bisphosphate Methanosarcina barkeri -> Fructose-6-Phosphate Methanosarcina barkeri  (internal_Species)

229. F6P MB::G6P MB (F6P_MB__G6P_MB)
   Fructose-6-Phosphate Methanosarcina barkeri <-> Glucose-6-Phosphate Methanosarcina barkeri  (internal_Species)

230. F6P MB::Hu5P MB (F6P_MB__Hu5P_MB)
   Fructose-6-Phosphate Methanosarcina barkeri <-> Hexulose-5-phosphate Methanosarcina barkeri  (internal_Species)

231. Pyr DV::OxA DV (Pyr_DV__OxA_DV)
   Adenosintriphosphate Desulfovibrio vulgaris + Carbon dioxide Desulfovibrio vulgaris + Pyruvate Desulfovibrio vulgaris -> Oxalacetate Desulfovibrio vulgaris  (internal_Species)

232. Asp_synth_DV
   Glutamate Desulfovibrio vulgaris + Oxalacetate Desulfovibrio vulgaris -> Aspartate Desulfovibrio vulgaris + alpha-Ketoglutarate(=Oxoglutarate) Desulfovibrio vulgaris  (internal_Species)

233. di_am_pim_Synth_DV
   Adenosintriphosphate Desulfovibrio vulgaris + Aspartate Desulfovibrio vulgaris + Glutamate Desulfovibrio vulgaris + 2 NADPH Desulfovibrio vulgaris + Pyruvate Desulfovibrio vulgaris + Succinyl-Coenzyme-A Desulfovibrio vulgaris -> Succinate Desulfovibrio vulgaris + alpha-Ketoglutarate(=Oxoglutarate) Desulfovibrio vulgaris + Diaminopimelate Desulfovibrio vulgaris  (internal_Species)

234. Lys_Synth_DV
   Diaminopimelate Desulfovibrio vulgaris -> Carbon dioxide Desulfovibrio vulgaris + Lysin Desulfovibrio vulgaris  (internal_Species)

235. Pyr DV::AcCoA DV (Pyr_DV__AcCoA_DV)
   Pyruvate Desulfovibrio vulgaris <-> Acetyl Coenzyme-A Desulfovibrio vulgaris + Carbon dioxide Desulfovibrio vulgaris + Ferredoxin red Desulfovibrio vulgaris  (internal_Species)

236. Cys_Synth_DV
   Acetyl Coenzyme-A Desulfovibrio vulgaris + Sulfur(SO4 DV) Desulfovibrio vulgaris + Serin Desulfovibrio vulgaris -> Acetate Desulfovibrio vulgaris + Cystein Desulfovibrio vulgaris  (internal_Species)

237. Ac DV::Ac EX (Ac_DV__Ac_EX)
   Acetate Desulfovibrio vulgaris <-> Acetate_exchange  (internal_Species)

238. Ac EX::Ac MB (Ac_EX__Ac_MB)
   Acetate_exchange -> Acetate Methanosarcina barkeri  (internal_Species) Closed in the default model.

239. Ac DV::AcCoA DV (Ac_DV__AcCoA_DV)
   2 Adenosintriphosphate Desulfovibrio vulgaris + Acetate Desulfovibrio vulgaris -> Acetyl Coenzyme-A Desulfovibrio vulgaris  (internal_Species)

240. Leu_Synth_DV
   Acetyl Coenzyme-A Desulfovibrio vulgaris + Glutamate Desulfovibrio vulgaris + NADPH Desulfovibrio vulgaris + 2 Pyruvate Desulfovibrio vulgaris -> 2 Carbon dioxide Desulfovibrio vulgaris + Leucin Desulfovibrio vulgaris + NADH Desulfovibrio vulgaris + alpha-Ketoglutarate(=Oxoglutarate) Desulfovibrio vulgaris  (internal_Species)

241. Fdred DV::Form DV (Fdred_DV__Form_DV)
   Carbon dioxide Desulfovibrio vulgaris + Ferredoxin red Desulfovibrio vulgaris <-> Formate Desulfovibrio vulgaris + extraplasmatic protons Desulfovibrio vulgaris  (internal_Species)

242. Form DV::Form EX (Form_DV__Form_EX)
   Formate Desulfovibrio vulgaris -> Formate_exchange  (internal_Species)

243. Form EX::Form MM (Form_EX__Form_MM)
   Formate_exchange -> Formate Methanococcus maripaludis  (internal_Species)

244. ATPSynth_DV
   3 extraplasmatic protons Desulfovibrio vulgaris <-> Adenosintriphosphate Desulfovibrio vulgaris  (internal_Species)

245. ADPGlc_Synth
   Adenosintriphosphate Desulfovibrio vulgaris + Glucose-6-Phosphate Desulfovibrio vulgaris -> Glycogen Monomere Desulfovibrio vulgaris  (internal_Species)

246. Glyco_Synth_DV
   6.16 Glycogen Monomere Desulfovibrio vulgaris -> Glycogen Desulfovibrio vulgaris  (internal_Species)

247. avg_FS_Synth_DV
   7.24 Adenosintriphosphate Desulfovibrio vulgaris + 8.24 Acetyl Coenzyme-A Desulfovibrio vulgaris + 13.91 NADPH Desulfovibrio vulgaris -> av fatty acid Desulfovibrio vulgaris  (internal_Species)

248. C14_0_FS_Synth_DV
   6 Adenosintriphosphate Desulfovibrio vulgaris + 7 Acetyl Coenzyme-A Desulfovibrio vulgaris + 12 NADPH Desulfovibrio vulgaris -> C 14:0 Fatty acid Desulfovibrio vulgaris  (internal_Species)

249. CDPEth_Synth_DV
   3 Adenosintriphosphate Desulfovibrio vulgaris + NADPH Desulfovibrio vulgaris + Nitrogen(NH4) Desulfovibrio vulgaris + 3-Phosphoglycerate Desulfovibrio vulgaris -> CDP ethanolamine Desulfovibrio vulgaris + NADH Desulfovibrio vulgaris  (internal_Species)

250. TransHydro_DV
   extraplasmatic protons Desulfovibrio vulgaris + NADH Desulfovibrio vulgaris -> NADPH Desulfovibrio vulgaris  (internal_Species)

251. Val_Synth_DV
   Glutamate Desulfovibrio vulgaris + NADPH Desulfovibrio vulgaris + 2 Pyruvate Desulfovibrio vulgaris -> Carbon dioxide Desulfovibrio vulgaris + Valin Desulfovibrio vulgaris + alpha-Ketoglutarate(=Oxoglutarate) Desulfovibrio vulgaris  (internal_Species)

252. dATP_Synth_DV
   NADPH Desulfovibrio vulgaris + ATP for RNA Synth Desulfovibrio vulgaris -> ATP for DNA Synth Desulfovibrio vulgaris  (internal_Species)

253. dCTP_Synth_DV
   NADPH Desulfovibrio vulgaris + CTP for RNA Synth Desulfovibrio vulgaris -> CTP for DNA Synth Desulfovibrio vulgaris  (internal_Species)

254. DNA_Synth_DV
   4.4129 Adenosintriphosphate Desulfovibrio vulgaris + 0.7968 ATP for DNA Synth Desulfovibrio vulgaris + 0.8194 CTP for DNA Synth Desulfovibrio vulgaris + 0.8194 GTP for DNA Synth Desulfovibrio vulgaris + 0.7968 TTP for DNA Synth Desulfovibrio vulgaris -> DNA Desulfovibrio vulgaris  (internal_Species)

255. dGTP_Synth_DV
   NADPH Desulfovibrio vulgaris + GTP for RNA Synth Desulfovibrio vulgaris -> GTP for DNA Synth Desulfovibrio vulgaris  (internal_Species)

256. dTTP_Synth_DV
   5 10 Methylen-Tetrahydrofolat Desulfovibrio vulgaris + 2 NADPH Desulfovibrio vulgaris + UTP for RNA Synth Desulfovibrio vulgaris -> TTP for DNA Synth Desulfovibrio vulgaris  (internal_Species)

257. G6P DV::PGlac DV (G6P_DV__PGlac_DV)
   Glucose-6-Phosphate Desulfovibrio vulgaris <-> NADPH Desulfovibrio vulgaris + 6-Phospho-Gluconolactone Desulfovibrio vulgaris  (internal_Species)

258. MTHF_Synth_DV
   Adenosintriphosphate Desulfovibrio vulgaris + NADPH Desulfovibrio vulgaris <-> 5 10 Methylen-Tetrahydrofolat Desulfovibrio vulgaris  (internal_Species)

259. OH_myr_ac_Synth_DV
   6 Adenosintriphosphate Desulfovibrio vulgaris + 7 Acetyl Coenzyme-A Desulfovibrio vulgaris + 11 NADPH Desulfovibrio vulgaris -> OH myristic Acid Desulfovibrio vulgaris  (internal_Species)

260. UDP_NAM_Synth_DV
   NADPH Desulfovibrio vulgaris + Phosphoenolpyruvate Desulfovibrio vulgaris + UDP acetylglucosamine Desulfovibrio vulgaris -> UDP N acetylmuramic acid Desulfovibrio vulgaris  (internal_Species)

261. S_up_DV
   4 Adenosintriphosphate Desulfovibrio vulgaris + 4 NADPH Desulfovibrio vulgaris -> Sulfur(SO4 DV) Desulfovibrio vulgaris  (internal_Species)

262. PGlac DV::PGluc DV (PGlac_DV__PGluc_DV)
   6-Phospho-Gluconolactone Desulfovibrio vulgaris -> 6-Phospho-Gluconate Desulfovibrio vulgaris  (internal_Species)

263. PGluc DV::KetoPGluc DV (PGluc_DV__KetoPGluc_DV)
   6-Phospho-Gluconate Desulfovibrio vulgaris -> 2-Keto-3-desoxy-6-phosphogluconate Desulfovibrio vulgaris  (internal_Species)

264. KetoPGluc DV::G3P DV Pyr (KetoPGluc_DV__G3P_DV_Pyr)
   2-Keto-3-desoxy-6-phosphogluconate Desulfovibrio vulgaris <-> Glyceraldehyde-3-phosphate Desulfovibrio vulgaris + Pyruvate Desulfovibrio vulgaris  (internal_Species)

265. DHAP DV::G3P DV (DHAP_DV__G3P_DV)
   Dihydroxyaceton-phosphate Desulfovibrio vulgaris <-> Glyceraldehyde-3-phosphate Desulfovibrio vulgaris  (internal_Species)

266. F16P_DV::T3P (F16P_DV__T3P)
   Fructose-1,6-bisphosphate Desulfovibrio vulgaris <-> Dihydroxyaceton-phosphate Desulfovibrio vulgaris + Glyceraldehyde-3-phosphate Desulfovibrio vulgaris  (internal_Species)

267. Transket1_DV
   Ribose-5-Phosphate Desulfovibrio vulgaris + Xylolose-5-Phosphate Desulfovibrio vulgaris <-> Glyceraldehyde-3-phosphate Desulfovibrio vulgaris + Seduheptulose-7-Phosphate Desulfovibrio vulgaris  (internal_Species)

268. Transket2_DV
   Erythrose-4-Phosphate Desulfovibrio vulgaris + Xylolose-5-Phosphate Desulfovibrio vulgaris <-> Fructose-6-Phosphate Desulfovibrio vulgaris + Glyceraldehyde-3-phosphate Desulfovibrio vulgaris  (internal_Species)

269. UDP_NAG_Synth_DV
   Adenosintriphosphate Desulfovibrio vulgaris + Acetyl Coenzyme-A Desulfovibrio vulgaris + Fructose-6-Phosphate Desulfovibrio vulgaris + Glutamin Desulfovibrio vulgaris -> Glutamate Desulfovibrio vulgaris + UDP acetylglucosamine Desulfovibrio vulgaris  (internal_Species)

270. Ser_Synth_DV
   Glutamate Desulfovibrio vulgaris + 3-Phosphoglycerate Desulfovibrio vulgaris -> NADH Desulfovibrio vulgaris + Serin Desulfovibrio vulgaris + alpha-Ketoglutarate(=Oxoglutarate) Desulfovibrio vulgaris  (internal_Species)

271. NADH DV::Fd red DV (NADH_DV__Fd_red_DV)
   NADH Desulfovibrio vulgaris <-> 0.5 Ferredoxin red Desulfovibrio vulgaris + 0.5 Thiol-Disulfide-Elektronendor Desulfovibrio vulgaris  (internal_Species)

272. AcCoA DV::Adh DV (AcCoA_DV__Adh_DV)
   Acetyl Coenzyme-A Desulfovibrio vulgaris + Ferredoxin red Desulfovibrio vulgaris -> Acetaldehyde Desulfovibrio vulgaris  (internal_Species)

273. Ac DV::Adh DV (Ac_DV__Adh_DV)
   Acetaldehyde Desulfovibrio vulgaris -> Acetate Desulfovibrio vulgaris + Ferredoxin red Desulfovibrio vulgaris  (internal_Species)

274. Fdred DV::H2 DV (Fdred_DV__H2_DV)
   Ferredoxin red Desulfovibrio vulgaris <-> Hydrogen Desulfovibrio vulgaris + extraplasmatic protons Desulfovibrio vulgaris  (internal_Species)

275. Sulfate_reduction_DV
   2 Adenosintriphosphate Desulfovibrio vulgaris + 4 Hydrogen Desulfovibrio vulgaris + Sulfat Desulfovibrio vulgaris -> Schwefelwasserstoff Desulfovibrio vulgaris + 9 extraplasmatic protons Desulfovibrio vulgaris  (internal_Species)

276. Lac_in_DV
   extraplasmatic protons Desulfovibrio vulgaris + Lactate_exchange -> Lactate Desulfovibrio vulgaris  (internal_Species)

277. Lac_DV::Pyr2 (Lac_DV__Pyr2)
   Lactate Desulfovibrio vulgaris -> Pyruvate Desulfovibrio vulgaris + Thiol-Disulfide-Elektronendor Desulfovibrio vulgaris  (internal_Species)

278. Pyr DV::PEP DV (Pyr_DV__PEP_DV)
   2 Adenosintriphosphate Desulfovibrio vulgaris + Pyruvate Desulfovibrio vulgaris -> Phosphoenolpyruvate Desulfovibrio vulgaris  (internal_Species)

279. X2PG DV::PEP DV (X2PG_DV__PEP_DV)
   2-Phosphoglycerate Desulfovibrio vulgaris <-> Phosphoenolpyruvate Desulfovibrio vulgaris  (internal_Species)

280. CMP_KDO_Synth_DV
   2 Adenosintriphosphate Desulfovibrio vulgaris + Phosphoenolpyruvate Desulfovibrio vulgaris + Ribose-5-Phosphate Desulfovibrio vulgaris -> CMP KDO Desulfovibrio vulgaris  (internal_Species)

281. PEP DV::PYR DV (PEP_DV__PYR_DV)
   Phosphoenolpyruvate Desulfovibrio vulgaris -> Adenosintriphosphate Desulfovibrio vulgaris + Pyruvate Desulfovibrio vulgaris  (internal_Species)

282. Glyc DV::Glyc3P DV (Glyc_DV__Glyc3P_DV)
   Adenosintriphosphate Desulfovibrio vulgaris + Glycerol Desulfovibrio vulgaris -> Glycerol 3 Phosphate Desulfovibrio vulgaris  (internal_Species)

283. NDPHep_Synth_DV
   Adenosintriphosphate Desulfovibrio vulgaris + 1.5 Glucose-6-Phosphate Desulfovibrio vulgaris -> 4 NADPH Desulfovibrio vulgaris + NDP Heptose Desulfovibrio vulgaris  (internal_Species)

284. PRPP_Synth_DV
   2 Adenosintriphosphate Desulfovibrio vulgaris + Ribose-5-Phosphate Desulfovibrio vulgaris -> 5-Phosphoribosyl-1-Pyrophosphate Desulfovibrio vulgaris  (internal_Species)

285. Trp_Synth_DV
   Chorismat Desulfovibrio vulgaris + Glutamin Desulfovibrio vulgaris + 5-Phosphoribosyl-1-Pyrophosphate Desulfovibrio vulgaris + Serin Desulfovibrio vulgaris -> Carbon dioxide Desulfovibrio vulgaris + Glyceraldehyde-3-phosphate Desulfovibrio vulgaris + Glutamate Desulfovibrio vulgaris + Pyruvate Desulfovibrio vulgaris + Tryptophan Desulfovibrio vulgaris  (internal_Species)

286. Tyr_Synth_DV
   Chorismat Desulfovibrio vulgaris + Glutamate Desulfovibrio vulgaris -> Carbon dioxide Desulfovibrio vulgaris + NADH Desulfovibrio vulgaris + Tyrosin Desulfovibrio vulgaris + alpha-Ketoglutarate(=Oxoglutarate) Desulfovibrio vulgaris  (internal_Species)

287. Pyr::AcCoA_DV (Pyr__AcCoA_DV)
   Pyruvate Desulfovibrio vulgaris -> Acetyl Coenzyme-A Desulfovibrio vulgaris + Formate Desulfovibrio vulgaris  (internal_Species)

288. AcCoA DV::AcP DV (AcCoA_DV__AcP_DV)
   Acetyl Coenzyme-A Desulfovibrio vulgaris <-> Acetyl-Phosphate Desulfovibrio vulgaris  (internal_Species)

289. AcCoA DV::Cit DV (AcCoA_DV__Cit_DV)
   Acetyl Coenzyme-A Desulfovibrio vulgaris + Oxalacetate Desulfovibrio vulgaris <-> Citrate Desulfovibrio vulgaris  (internal_Species)

290. Cit DV::ICit DV (Cit_DV__ICit_DV)
   Citrate Desulfovibrio vulgaris <-> Iso-Citrate Desulfovibrio vulgaris  (internal_Species)

291. rUTP_Synth_DV
   4 Adenosintriphosphate Desulfovibrio vulgaris + Aspartate Desulfovibrio vulgaris + Nitrogen(NH4) Desulfovibrio vulgaris + 5-Phosphoribosyl-1-Pyrophosphate Desulfovibrio vulgaris -> NADH Desulfovibrio vulgaris + UTP for RNA Synth Desulfovibrio vulgaris  (internal_Species)

292. rCTP_Synth_DV
   Adenosintriphosphate Desulfovibrio vulgaris + Glutamin Desulfovibrio vulgaris + UTP for RNA Synth Desulfovibrio vulgaris -> Glutamate Desulfovibrio vulgaris + CTP for RNA Synth Desulfovibrio vulgaris  (internal_Species)

293. RNA_Synth_DV
   1.2488 Adenosintriphosphate Desulfovibrio vulgaris + 0.80488 ATP for RNA Synth Desulfovibrio vulgaris + 0.61436 CTP for RNA Synth Desulfovibrio vulgaris + 0.99024 GTP for RNA Synth Desulfovibrio vulgaris + 0.66341 UTP for RNA Synth Desulfovibrio vulgaris -> RNA Desulfovibrio vulgaris  (internal_Species)

294. UDPGlc_Synth_DV
   Adenosintriphosphate Desulfovibrio vulgaris + Glucose-6-Phosphate Desulfovibrio vulgaris -> UDP glucose Desulfovibrio vulgaris  (internal_Species)

295. Polyphos_Synth_DV
   12.66 Adenosintriphosphate Desulfovibrio vulgaris -> Polyphosphate Desulfovibrio vulgaris  (internal_Species)

296. RSH2 DV::H2 DV (RSH2_DV__H2_DV)
   2 extraplasmatic protons Desulfovibrio vulgaris + Thiol-Disulfide-Elektronendor Desulfovibrio vulgaris <-> Hydrogen Desulfovibrio vulgaris  (internal_Species)

297. Pyr_DV_in
   extraplasmatic protons Desulfovibrio vulgaris + Pyruvate_exchange -> Pyruvate Desulfovibrio vulgaris  (internal_Species)

298. Gly_Synth_DV
   Serin Desulfovibrio vulgaris -> Glycin Desulfovibrio vulgaris + 5 10 Methylen-Tetrahydrofolat Desulfovibrio vulgaris  (internal_Species)

299. PGluc DV::Rl5P DV (PGluc_DV__Rl5P_DV)
   6-Phospho-Gluconate Desulfovibrio vulgaris -> Carbon dioxide Desulfovibrio vulgaris + NADPH Desulfovibrio vulgaris + Ribulose-5-Phosphate Desulfovibrio vulgaris  (internal_Species)

300. Rl5P::R5P_DV (Rl5P__R5P_DV)
   Ribulose-5-Phosphate Desulfovibrio vulgaris <-> Ribose-5-Phosphate Desulfovibrio vulgaris  (internal_Species)

301. Rl5P::X5P_DV (Rl5P__X5P_DV)
   Ribulose-5-Phosphate Desulfovibrio vulgaris <-> Xylolose-5-Phosphate Desulfovibrio vulgaris  (internal_Species)

302. X3PG DV::X2PG DV (X3PG_DV__X2PG_DV)
   3-Phosphoglycerate Desulfovibrio vulgaris <-> 2-Phosphoglycerate Desulfovibrio vulgaris  (internal_Species)

303. Eth EX::Eth DV (Eth_EX__Eth_DV)
   Ethanol_exchange -> Ethanol Desulfovibrio vulgaris  (internal_Species)

304. Adh DV::Eth DV (Adh_DV__Eth_DV)
   Ethanol Desulfovibrio vulgaris -> Acetaldehyde Desulfovibrio vulgaris + NADH Desulfovibrio vulgaris  (internal_Species)

305. Rl5P MM::R5P MM (Rl5P_MM__R5P_MM)
   Ribulose-5-Phosphate Methanococcus maripaludis <-> Ribose-5-Phosphate Methanococcus maripaludis  (internal_Species)

306. Rl5P MM::X5P MM (Rl5P_MM__X5P_MM)
   Ribulose-5-Phosphate Methanococcus maripaludis <-> Xylolose-5-Phosphate Methanococcus maripaludis  (internal_Species)

307. MeOH EX::MeOH MB (MeOH_EX__MeOH_MB)
   Methanol_exchange -> Methanol Methanosarcina barkeri  (internal_Species)

308. MeOH MB::MeCoM MB (MeOH_MB__MeCoM_MB)
   Methanol Methanosarcina barkeri -> Methyl-CoM Methanosarcina barkeri  (internal_Species)